One subsystem of Model Exported from COBRA Toolbox (hongzhonglu/yeast_GEM_multi_omics_analysis), a genome-scale metabolic model of Saccharomyces cerevisiae S288C: 31 reactions and 41 genes.

1. aldehyde dehydrogenase (acetylaldehyde, NAD)
   acetaldehyde + H2O + NAD -> acetate + 2 H+ + NADH  (cytoplasm)
   Genes: ALD4 [YOR374W]

2. D-fructose 1-phosphate D-glyceraldehyde-3-phosphate-lyase
   D-fructose 1-phosphate <-> D-glyceraldehyde + dihydroxyacetone phosphate  (cytoplasm)
   Genes: FBA1 [YKL060C]

3. fructose-bisphosphate aldolase
   D-fructose 1,6-bisphosphate <-> dihydroxyacetone phosphate + glyceraldehyde 3-phosphate  (cytoplasm)
   Genes: FBA1 [YKL060C]

4. sedoheptulose 1,7-bisphosphate D-glyceraldehyde-3-phosphate-lyase
   sedoheptulose 1,7-bisphosphate <-> D-erythrose 4-phosphate + dihydroxyacetone phosphate  (cytoplasm)
   Genes: FBA1 [YKL060C]

5. triose-phosphate isomerase
   dihydroxyacetone phosphate <-> glyceraldehyde 3-phosphate  (cytoplasm)
   Genes: TPI1 [YDR050C]

6. glyceraldehyde-3-phosphate dehydrogenase
   glyceraldehyde 3-phosphate + NAD + phosphate <-> 1,3-bisphospho-D-glycerate + H+ + NADH  (cytoplasm)
   Genes: TDH3 [YGR192C] or TDH1 [YJL052W] or TDH2 [YJR009C]

7. diphosphoglyceromutase
   1,3-bisphospho-D-glycerate <-> 2,3-bisphospho-D-glyceric acid + H+  (cytoplasm)
   Genes: GPM1 [YKL152C]

8. phosphoglycerate kinase
   1,3-bisphospho-D-glycerate + ADP <-> 3-phosphonato-D-glycerate(3-) + ATP  (cytoplasm)
   Genes: PGK1 [YCR012W]

9. phosphoglycerate mutase
   3-phosphonato-D-glycerate(3-) <-> 2-phospho-D-glyceric acid  (cytoplasm)
   Genes: YOR283W or GPM1 [YKL152C]

10. enolase
   2-phospho-D-glyceric acid <-> H2O + phosphoenolpyruvate  (cytoplasm)
   Genes: ERR2 [YPL281C] or ENO1 [YGR254W] or ENO2 [YHR174W] or ERR3 [YMR323W] or ERR1 [YOR393W]

11. pyruvate kinase
   ADP + H+ + phosphoenolpyruvate -> ATP + pyruvate  (cytoplasm)
   Genes: CDC19 [YAL038W] or PYK2 [YOR347C]

12. pyruvate decarboxylase
   H+ + pyruvate -> acetaldehyde + CO2  (cytoplasm)
   Genes: PDC6 [YGR087C] or PDC1 [YLR044C] or PDC5 [YLR134W]

13. aldehyde dehydrogenase (acetaldehyde, NADP)
   acetaldehyde + H2O + NADP(+) -> acetate + 2 H+ + NADPH  (cytoplasm)
   Genes: ALD6 [YPL061W]

14. pyruvate decarboxylase (acetoin-forming)
   acetaldehyde + H+ + pyruvate -> (R)-acetoin + CO2  (cytoplasm)
   Genes: PDC6 [YGR087C] or PDC1 [YLR044C] or PDC5 [YLR134W]

15. alcohol dehydrogenase, (acetaldehyde to ethanol)
   acetaldehyde + H+ + NADH -> ethanol + NAD  (cytoplasm)
   Genes: ADH5 [YBR145W] or ADH1 [YOL086C]

16. acetaldehyde dehydrogenase
   acetaldehyde + H2O + NAD -> acetate + 2 H+ + NADH  (cytoplasm)
   Genes: HFD1 [YMR110C] or ALD2 [YMR170C] or ALD5 [YER073W] or ALD4 [YOR374W]
   Note: MetaNetX ID curated (PR #220) | KEGG ID curated (PR #220) | model.S(601,851) curated (PR #222)

17. hexokinase (D-fructose:ATP)
   ATP + D-fructose -> ADP + D-fructose 6-phosphate + H+  (cytoplasm)
   Genes: NGK1 [YLR446W] or HXK1 [YFR053C] or HXK2 [YGL253W]

18. glucose-6-phosphate isomerase
   D-glucose 6-phosphate <-> D-fructose 6-phosphate  (cytoplasm)
   Genes: PGI1 [YBR196C]
   Note: alternative MetaNetX ID MNXR130328 (PR #220)

19. phosphofructokinase
   ATP + D-fructose 6-phosphate -> ADP + D-fructose 1,6-bisphosphate + H+  (cytoplasm)
   Genes: PFK1 [YGR240C] and PFK2 [YMR205C]

20. fructose-bisphosphatase
   D-fructose 1,6-bisphosphate + H2O -> D-fructose 6-phosphate + phosphate  (cytoplasm)
   Genes: FBP1 [YLR377C]
   Note: alternative MetaNetX ID MNXR144209 (PR #220)

21. hexokinase (D-glucose:ATP)
   ATP + D-glucose -> ADP + D-glucose 6-phosphate + H+  (cytoplasm)
   Genes: NGK1 [YLR446W] or GLK1 [YCL040W] or HXK1 [YFR053C] or HXK2 [YGL253W] or EMI2 [YDR516C]

22. hexokinase (D-mannose:ATP)
   ATP + D-mannose -> ADP + D-mannose 6-phosphate + H+  (cytoplasm)
   Genes: NGK1 [YLR446W] or HXK1 [YFR053C] or HXK2 [YGL253W]

23. pyruvate dehydrogenase
   CoA + NAD + pyruvate -> acetyl-CoA + CO2 + NADH  (cytoplasm)
   Genes: PDB1 [YBR221C] and PDA1 [YER178W] and LPD1 [YFL018C] and PDX1 [YGR193C] and LAT1 [YNL071W]

24. ATP:D-fructose 6-phosphotransferase
   ATP + D-fructose -> ADP + H+ + beta-D-Fructose 6-phosphate  (cytoplasm)
   Genes: NGK1 [YLR446W]
   Note: added after new annotation (PR #142)

25. ATP:beta-D-glucose 6-phosphotransferase
   ATP + beta-D-Glucose -> ADP + H+ + beta-D-Glucose 6-phosphate  (cytoplasm)
   Genes: NGK1 [YLR446W]
   Note: added after new annotation (PR #142)

26. alpha-D-Glucose 6-phosphate ketol-isomerase
   alpha-D-Glucose 6-phosphate <-> beta-D-Glucose 6-phosphate  (cytoplasm)
   Genes: YMR099C
   Note: added after new annotation (PR #142)

27. ATP:alpha-D-glucose 6-phosphotransferase
   ATP + alpha-D-Glucose -> ADP + H+ + alpha-D-Glucose 6-phosphate  (cytoplasm)
   Genes: NGK1 [YLR446W]
   Note: added after new annotation (PR #142)

28. ATP:D-glucosamine 6-phosphotransferase
   ATP + D-Glucosamine -> ADP + alpha-D-glucosamine 6-phosphate + H+  (cytoplasm)
   Genes: NGK1 [YLR446W]
   Note: added after new annotation (PR #142)

29. ATP:D-fructose 6-phosphotransferase
   ATP + beta-D-Fructose -> ADP + H+ + beta-D-Fructose 6-phosphate  (cytoplasm)
   Genes: NGK1 [YLR446W]
   Note: added after new annotation (PR #142)

30. phosphofructokinase (s7p)
   ATP + sedoheptulose 7-phosphate -> ADP + H+ + sedoheptulose 1,7-bisphosphate  (cytoplasm)
   Genes: PFK1 [YGR240C] and PFK2 [YMR205C]

31. sedoheptulose bisphosphatase
   H2O + sedoheptulose 1,7-bisphosphate -> phosphate + sedoheptulose 7-phosphate  (cytoplasm)
   Genes: SHB17 [YKR043C]
   Note: model.S(610,855) curated (PR #222)

Subsystem: Glycolysis / gluconeogenesis